# Cardiolipin Biosynthesis CL(i-15:0/i-15:0/24:0/i-24:0) (PW539561)

Organism: Mus musculus
Category: Metabolic
Propagated by homology from PW451305

## Description
Cardiolipin (CL) is an important component of the inner mitochondrial membrane where it constitutes about 20% of the total lipid composition. It is essential for the optimal function of numerous enzymes that are involved in mitochondrial energy metabolism (Wikipedia). Cardiolipin biosynthesis occurs mainly in the mitochondria, but there also exists an alternative synthesis route for CDP-diacylglycerol that takes place in the endoplasmic reticulum. This second route may supplement this pathway. All membrane-localized enzymes are coloured dark green in the image. First, dihydroxyacetone phosphate (or glycerone phosphate) from glycolysis is used by the cytosolic enzyme glycerol-3-phosphate dehydrogenase [NAD(+)] to synthesize sn-glycerol 3-phosphate. Second, the mitochondrial outer membrane enzyme glycerol-3-phosphate acyltransferase esterifies an acyl-group to the sn-1 position of sn-glycerol 3-phosphate to form 1-acyl-sn-glycerol 3-phosphate (lysophosphatidic acid or LPA). Third, the enzyme 1-acyl-sn-glycerol-3-phosphate acyltransferase converts LPA into phosphatidic acid (PA or 1,2-diacyl-sn-glycerol 3-phosphate) by esterifying an acyl-group to the sn-2 position of the glycerol backbone. PA is then transferred to the inner mitochondrial membrane to continue cardiolipin synthesis. Fourth, magnesium-dependent phosphatidate cytidylyltransferase catalyzes the conversion of PA into CDP-diacylglycerol. Fifth, CDP-diacylglycerol--glycerol-3-phosphate 3-phosphatidyltransferase synthesizes phosphatidylglycerophosphate (PGP). Sixth, phosphatidylglycerophosphatase and protein-tyrosine phosphatase dephosphorylates PGP to form phosphatidylglycerol (PG). Last, cardiolipin synthase catalyzes the synthesis of cardiolipin by transferring a phosphatidyl group from a second CDP-diacylglycerol to PG. It requires a divalent metal cation cofactor.

## Reactions among these elements
1. Dihydroxyacetone phosphate + NADH => Glycerol 3-phosphate + NAD; enzyme: Glycerol-3-phosphate dehydrogenase [NAD(+)], cytoplasmic (Gpd1)
2. Isopentadecanoyl-CoA + Glycerol 3-phosphate => Coenzyme A + LysoPA(i-15:0/0:0); enzyme: Glycerol-3-phosphate acyltransferase

## Proteins
Glycerol-3-phosphate dehydrogenase [NAD(+)], cytoplasmic (Gpd1, P13707); Glycerol-3-phosphate dehydrogenase [NAD(+)], cytoplasmic (Gpd1, Q5DTS5); 1-Acyl-sn-glycerol-3-phosphate acyltransferase epsilon (Agpat5, Q9D1E8); 1-acyl-sn-glycerol-3-phosphate acyltransferase epsilon (Agpat5, Q8CGN6); Phosphatidate cytidylyltransferase 2 (Cds2, Q99L43); Phosphatidate cytidylyltransferase 2 (Cds2, Q6NSU1); CDP-diacylglycerol--glycerol-3-phosphate 3-phosphatidyltransferase, mitochondrial (Pgs1, Q8BHF7); CDP-diacylglycerol--glycerol-3-phosphate 3-phosphatidyltransferase, mitochondrial (Pgs1, Q8R4R7); Phosphatidylglycerophosphatase and protein-tyrosine phosphatase 1 (Ptpmt1, Q66GT5); Phosphatidylglycerophosphatase and protein-tyrosine phosphatase 1 (Ptpmt1, Q9D622); Glycerol-3-phosphate acyltransferase; Cardiolipin synthase

## Genes in the diagram
Gpam, Crls1

## Metabolites
CDP-DG(i-15:0/i-15:0); Coenzyme A; Cytidine monophosphate; Cytidine triphosphate; Dihydroxyacetone phosphate; Glycerol 3-phosphate; Hydrogen Ion; Isopentadecanoyl-CoA; LysoPA(i-15:0/0:0); NAD; NADH; PA(i-15:0/i-15:0); PG(16:0/16:0); Phosphate; Pyrophosphate; Water